Amino sugar and nucleotide sugar metabolism in Mycoplasma genitalium M2288
Subsystem of Path2Models BMID000000142076, a genome-scale metabolic model of Mycoplasma genitalium M2288. It holds 5 reactions and 4 genes.
The model assigns no subsystems; reactions are grouped by the KEGG pathway of their KEGG reaction, so a group may be only a fragment of its pathway. Arrows are two-way because the pipeline did not curate directions.

1. alpha-D-Glucose 6-phosphate ketol-isomerase (MNXR35757_i), EC 5.3.1.9
   beta-D-fructofuranose 6-phosphate(2-) <=> alpha-D-glucose 6-phosphate(2-)  (intracellular)
   Genes: CM5_00620
   KEGG R02740

2. Protein-N(pai)-phosphohistidine:sugar N(pai)-phosphotransferase (MNXR15133_i), EC 2.7.1.69
   2 H(+) + alpha-D-glucose 6-phosphate(2-) + Protein histidine <=> D-glucopyranose + Protein N(pi)-phospho-L-histidine  (intracellular)
   Genes: CM5_00405
   KEGG R02738

3. Protein-N(pai)-phosphohistidine:sugar N(pai)-phosphotransferase (MNXR18215_i), EC 2.7.1.69
   2 H(+) + N-acetyl-beta-muramate 6-phosphate + Protein histidine <=> N-acetylmuramate + Protein N(pi)-phospho-L-histidine  (intracellular)
   Genes: CM5_00405
   KEGG R08559

4. UTP:alpha-D-glucose-1-phosphate uridylyltransferase (MNXR37123_i), EC 2.7.7.9
   H(+) + diphosphate(3-) + UDP-D-glucose(2-) <=> H(+) + UTP (3-) + alpha-D-glucose 1-phosphate(2-)  (intracellular)
   Genes: CM5_02610
   KEGG R00289

5. UDP-glucose 4-epimerase (MNXR55998_i), EC 5.1.3.2
   UDP-D-glucose(2-) <=> UDP-alpha-D-galactose  (intracellular)
   Genes: CM5_00655
   KEGG R00291